Pathway: Biosynthesis of various plant secondary metabolites - Francisella tularensis subsp. holarctica VT68
KEGG pathway ftv00999
Organism: Francisella tularensis subsp. holarctica VT68 (Prokaryotes > Bacteria > other Gammaproteobacteria > Francisella)
Projected from a reference pathway through KEGG orthologs, so not all of it need apply to this organism.
Class: Metabolism > Biosynthesis of other secondary metabolites

[Reactions]
L-Methionine => S-Adenosyl-L-methionine. Orthophosphate + Diphosphate + S-Adenosyl-L-methionine <=> ATP + L-Methionine + H2O (R00177, EC 2.5.1.6). Catalysed by S-adenosylmethionine synthetase: metK (CH67_2153).
3-Dehydroshikimate => 3,5-Dehydroshikimate. 3-Dehydroshikimate + NADP+ <=> 3,5-Dehydroshikimate + NADPH + H+ (R12885, EC 1.1.1.25). Catalysed by shikimate dehydrogenase: aroE (CH67_449).
